bin91.mdl (vicru93/Community-scale-metabolic-modelling-in-AD): Lipopolysaccharide biosynthesis
Organism: an organism or community that the file does not name
17 reactions and 31 genes.
The model file names no subsystems; reactions are grouped by the subsystem or pathway that their identifiers have in BiGG, VMH, KEGG or MetaCyc, so a group may be only a fragment of its pathway.

1. phosphoenolpyruvate:D-arabinose-5-phosphate C-(1-carboxyvinyl)transferase (phosphate-hydrolysing, 2-carboxy-2-oxoethyl-forming) (rxn02331_c0), EC 2.5.1.55, 4.1.2.16
   H2O + Phosphoenolpyruvate + D-Arabinose5-phosphate => Phosphate + 3-Deoxy-D-manno-octulosonate8-phosphate  (cytosol)
   Genes: bin91.fa_assembly.RAST.CDS.1449 and bin91.fa_assembly.RAST.CDS.1449_mRNA

2. 3-Deoxy-D-manno-octulosonate-8-phosphate 8-phosphohydrolase (rxn02404_c0), EC 3.1.3.45
   H2O + 3-Deoxy-D-manno-octulosonate8-phosphate => Phosphate + KDO  (cytosol)

3. CTP:3-deoxy-D-manno-octulosonate cytidylyltransferase (rxn02405_c0), EC 2.7.7.38
   CTP + KDO => PPi + H+ + CMP-KDO  (cytosol)
   Genes: bin91.fa_assembly.RAST.CDS.711 and bin91.fa_assembly.RAST.CDS.711_mRNA

4. CMP-3-deoxy-D-manno-oct-2-ulosonate:(KDO)-lipid IVA 3-deoxy-D-manno-oct-2-ulosonate transferase (rxn03439_c0), EC 2.4.99.13
   CMP-KDO + KDO-lipid IV(A) <=> CMP + H+ + kdo2-lipid iva  (cytosol)
   Genes: bin91.fa_assembly.RAST.CDS.1483_mRNA and bin91.fa_assembly.RAST.CDS.1483

5. Endotoxin Synthesis (lauroyl transferase) (rxn06865_c0), EC 2.3.1.241, 2.3.1.-
   kdo2-lipid iva + Dodecanoyl-ACP => Lauroyl-KDO2-lipid IV(A) + ACP  (cytosol)
   Genes: (bin91.fa_assembly.RAST.CDS.688 and bin91.fa_assembly.RAST.CDS.1967_mRNA and bin91.fa_assembly.RAST.CDS.1967 and bin91.fa_assembly.RAST.CDS.688_mRNA) or bin91.fa_assembly.RAST.CDS.688

6. CMP-3-deoxy-D-manno-oct-2-ulosonate:lipid IVA 3-deoxy-D-manno-oct-2-ulosonate transferase (rxn03182_c0), EC 2.4.99.12
   CMP-KDO + Lipid IV(A) <=> CMP + H+ + KDO-lipid IV(A)  (cytosol)
   Genes: bin91.fa_assembly.RAST.CDS.1483_mRNA and bin91.fa_assembly.RAST.CDS.1483

7. ATP:D-glycero-beta-D-manno-heptose 7-phosphate 1-phosphotransferase (rxn03918_c0), EC 2.7.1.167
   ATP + D-Glycero-D-manno-heptose7-phosphate => ADP + H+ + D-Glycero-D-manno-heptose1-7-bisphosphate  (cytosol)
   Genes: (bin91.fa_assembly.RAST.CDS.710 and bin91.fa_assembly.RAST.CDS.2043) or (bin91.fa_assembly.RAST.CDS.710 and bin91.fa_assembly.RAST.CDS.2043)

8. D-glycero-beta-D-manno-heptose 1,7-bisphosphate 7-phosphohydrolase (rxn03919_c0), EC 3.1.3.82
   H2O + D-Glycero-D-manno-heptose1-7-bisphosphate => Phosphate + D-Glycero-D-manno-heptose1-phosphate  (cytosol)
   Genes: bin91.fa_assembly.RAST.CDS.2028 and bin91.fa_assembly.RAST.CDS.2028_mRNA

9. ATP:D-glycero-beta-D-manno-heptose 1-phosphate adenylyltransferase (rxn03916_c0), EC 2.7.7.70
   ATP + D-Glycero-D-manno-heptose1-phosphate => PPi + ADP-D-glycero-D-manno-heptose  (cytosol)
   Genes: (bin91.fa_assembly.RAST.CDS.710 and bin91.fa_assembly.RAST.CDS.2043) or (bin91.fa_assembly.RAST.CDS.710 and bin91.fa_assembly.RAST.CDS.2043)

10. ADP-D-glycero-D-manno-heptose 6-epimerase (rxn03511_c0), EC 5.1.3.20
   ADP-D-glycero-D-manno-heptose <=> ADP-L-glycero-D-manno-heptose  (cytosol)
   Genes: bin91.fa_assembly.RAST.CDS.1450 and bin91.fa_assembly.RAST.CDS.1450_mRNA

11. (R)-3-Hydroxytetradecanoly-[acyl-carrier-protein]:UDP-N-acetyl-glucosamine 3-O-(3-hydroxytetradecanoyl)transferase (rxn06729_c0), EC 2.3.1.129
   UDP-N-acetylglucosamine + H+ + HMA => UDP-3-O-(beta-hydroxymyristoyl)-N-acetylglucosamine + ACP  (cytosol)
   Genes: bin91.fa_assembly.RAST.CDS.1978_mRNA and bin91.fa_assembly.RAST.CDS.1978 and bin91.fa_assembly.RAST.CDS.891 and bin91.fa_assembly.RAST.CDS.891_mRNA and bin91.fa_assembly.RAST.CDS.1487_mRNA and bin91.fa_assembly.RAST.CDS.1487

12. UDP-3-O-[(3R)-3-hydroxymyristoyl]-N-acetylglucosamine amidohydrolase (rxn03146_c0), EC 3.5.1.108
   H2O + UDP-3-O-(beta-hydroxymyristoyl)-N-acetylglucosamine => Acetate + UDP-3-O-(beta-hydroxymyristoyl)-D-glucosamine  (cytosol)

13. (3R)-3-hydroxymyristoyl-[acyl-carrier protein]:UDP-3-O-[(3R)-3-hydroxymyristoyl]-alpha-D-glucosamine N-acetyltransferase (rxn06723_c0), EC 2.3.1.191
   UDP-3-O-(beta-hydroxymyristoyl)-D-glucosamine + HMA => UDP-2,3-bis(3-hydroxytetradecanoyl)glucosamine + ACP  (cytosol)
   Genes: bin91.fa_assembly.RAST.CDS.2272

14. UDP-2,3-bis(3-hydroxytetradecanoyl)glucosamine:2,3-bis-(3-hydroxytetradecanoyl)-alpha-D-glucosaminyl-1-phosphate 2,3-bis(3-hydroxytetradecanoyl)-glucosaminyltransferase (rxn03159_c0), EC 2.4.1.182
   UDP-2,3-bis(3-hydroxytetradecanoyl)glucosamine + Lipid X <=> UDP + Lipid A disaccharide  (cytosol)
   Genes: bin91.fa_assembly.RAST.CDS.1161_mRNA and bin91.fa_assembly.RAST.CDS.1161

15. ATP:2,3,2',3'-tetrakis(3-hydroxytetradecanoyl)-D-glucosaminyl-beta-D-1,6-glucosaminyl-alpha-phosphate 4-O'-phosphotransferase (rxn03181_c0), EC 2.7.1.130
   ATP + Lipid A disaccharide => ADP + H+ + Lipid IV(A)  (cytosol)
   Genes: bin91.fa_assembly.RAST.CDS.1954_mRNA and bin91.fa_assembly.RAST.CDS.1954

16. UDP-2,3-bis[(3R)-3-hydroxymyristoyl]-alpha-D-glucosamine 2,3-bis[(3R)-3-hydroxymyristoyl]-beta-D-glucosaminyl 1-phosphate phosphohydrolase (rxn03130_c0), EC 3.6.1.54
   H2O + UDP-2,3-bis(3-hydroxytetradecanoyl)glucosamine => 2 H+ + UMP + Lipid X  (cytosol)
   Genes: bin91.fa_assembly.RAST.CDS.1163 and bin91.fa_assembly.RAST.CDS.1163_mRNA

17. ATP:D-glycero-alpha-D-manno-heptose 7-phosphate 1-phosphotransferase (rxn16612_c0), EC 2.7.1.168
   ATP + (5R)-5-[(1R)-1-hydroxy-2-(phosphonatooxy)ethyl]-alpha-D-lyxopyranose <=> ADP + H+ + (5R)-5-[(1R)-1-hydroxy-2-(phosphonatooxy)ethyl]-1-O-phosphonato-alpha-D-lyxopyranose  (cytosol)
   Genes: bin91.fa_assembly.RAST.CDS.383_mRNA and bin91.fa_assembly.RAST.CDS.383

Genes: bin91.fa_assembly.RAST.CDS.1954_mRNA, bin91.fa_assembly.RAST.CDS.1954, bin91.fa_assembly.RAST.CDS.1449, bin91.fa_assembly.RAST.CDS.1449_mRNA, bin91.fa_assembly.RAST.CDS.710, bin91.fa_assembly.RAST.CDS.2043, bin91.fa_assembly.RAST.CDS.2028, bin91.fa_assembly.RAST.CDS.2028_mRNA, bin91.fa_assembly.RAST.CDS.1161_mRNA, bin91.fa_assembly.RAST.CDS.1161, bin91.fa_assembly.RAST.CDS.2272, bin91.fa_assembly.RAST.CDS.711, bin91.fa_assembly.RAST.CDS.711_mRNA, bin91.fa_assembly.RAST.CDS.688, bin91.fa_assembly.RAST.CDS.1967_mRNA, bin91.fa_assembly.RAST.CDS.1967, bin91.fa_assembly.RAST.CDS.688_mRNA, bin91.fa_assembly.RAST.CDS.1483_mRNA, bin91.fa_assembly.RAST.CDS.1483, bin91.fa_assembly.RAST.CDS.1978_mRNA, bin91.fa_assembly.RAST.CDS.1978, bin91.fa_assembly.RAST.CDS.891, bin91.fa_assembly.RAST.CDS.891_mRNA, bin91.fa_assembly.RAST.CDS.1487_mRNA, bin91.fa_assembly.RAST.CDS.1487, bin91.fa_assembly.RAST.CDS.1163, bin91.fa_assembly.RAST.CDS.1163_mRNA, bin91.fa_assembly.RAST.CDS.1450, bin91.fa_assembly.RAST.CDS.1450_mRNA, bin91.fa_assembly.RAST.CDS.383_mRNA, bin91.fa_assembly.RAST.CDS.383